Pentose phosphate pathway in Enterococcus faecalis ERV129
Subsystem of AGORA2 Enterococcus faecalis ERV129, a genome-scale metabolic model of Enterococcus faecalis ERV129, version 2.01. It holds 27 reactions and 35 genes.

reaction | equation | compartment | EC | gene rule | PMID
5DGLCNR: 5-dehydro-D-gluconate reductase | 5-Dehydro-D-gluconate + H+ + NADPH <-> D-gluconate + NADP+ | cytosol | 1.1.1.69 | WP_002359838.1 or WP_002355302.1 | -
GNK: gluconokinase | ATP + D-gluconate -> 6-Phospho-D-gluconate + ADP + H+ | cytosol | 2.7.1.12 | HMPREF1330_RS05745 or HMPREF1330_RS05745 | -
EDD: 6-phosphogluconate dehydratase | 6-Phospho-D-gluconate -> 2-Dehydro-3-deoxy-D-gluconate 6-phosphate + H2O | cytosol | 4.2.1.12 | - | -
EDA: 2-dehydro-3-deoxy-phosphogluconate aldolase | 2-Dehydro-3-deoxy-D-gluconate 6-phosphate -> Glyceraldehyde 3-phosphate + Pyruvate | cytosol | 4.1.2.14 | - | -
DRPAr: 2-Deoxy-D-ribose-5-phosphate acetaldehyde-lyase | 2-deoxy-D-ribose 5-phosphate(2-) <-> Acetaldehyde + Glyceraldehyde 3-phosphate | cytosol | 4.1.2.4 | HMPREF1330_RS12550 | -
TALA: Transaldolase | Glyceraldehyde 3-phosphate + Sedoheptulose 7-phosphate <-> D-Erythrose 4-phosphate + D-Fructose 6-phosphate | cytosol | 2.2.1.2 | 1134787.3.10_41.peg or 1134787.3.11_41.peg | -
FBA3: Sedoheptulose 1,7-bisphosphate D-glyceraldehyde-3-phosphate-lyase | Sedoheptulose 1,7-bisphosphate <-> Dihydroxyacetone phosphate + D-Erythrose 4-phosphate | cytosol | 4.1.2.13 | HMPREF1330_RS07600 | -
TKT2: Transketolase | D-Erythrose 4-phosphate + D-xylulose 5-phosphate(2-) <-> D-Fructose 6-phosphate + Glyceraldehyde 3-phosphate | cytosol | 2.2.1.1 | 1134787.3.1189_42.peg | -
TKT1: Transketolase | alpha-D-Ribose 5-phosphate + D-xylulose 5-phosphate(2-) <-> Glyceraldehyde 3-phosphate + Sedoheptulose 7-phosphate | cytosol | 2.2.1.1 | 1134787.3.1189_42.peg | -
PFK_3: ATPSedoheptulose 7-phosphate 1-phosphotransferase | ATP + Sedoheptulose 7-phosphate -> ADP + H+ + Sedoheptulose 1,7-bisphosphate | cytosol | 2.7.1.11 | HMPREF1330_RS11505 or HMPREF1330_RS04705 | -
GND: Phosphogluconate Dehydrogenase | 6-Phospho-D-gluconate + NADP+ -> CO2 + NADPH + D-ribulose 5-phosphate(2-) | cytosol | 1.1.1.351, 1.1.1.44 | 1134787.3.1485_18.peg or 1134787.3.2646_18.peg | -
RPE: Ribulose 5-Phosphate 3-Epimerase | D-ribulose 5-phosphate(2-) <-> D-xylulose 5-phosphate(2-) | cytosol | 5.1.3.1 | (WP_002354925.1 or HMPREF1330_RS17590) or (WP_002356893.1 or HMPREF1330_RS08975) | -
RPI: Ribose-5-Phosphate Isomerase | alpha-D-Ribose 5-phosphate <-> D-ribulose 5-phosphate(2-) | cytosol | 5.3.1.6 | 1134787.3.1679_39.peg | -
DRBK: Deoxyribokinase | ATP + 2-deoxy-D-ribose -> 2-deoxy-D-ribose 5-phosphate(2-) + ADP + H+ | cytosol | 2.7.1.15 | HMPREF1330_RS06220 or WP_002355101.1 | -
r0570: 2-Deoxy-D-Ribose 1-Phosphate 1, 5-Phosphomutase Ec:5.4.2.7 | 2-Deoxy-D-ribose 1-phosphate <-> 2-deoxy-D-ribose 5-phosphate(2-) | cytosol | 5.4.2.7 | WP_002356179.1 or HMPREF1330_RS12515 | -
G6PBDH: beta-D-Glucose-6-phosphateNADP+ 1-oxoreductase | beta-D-glucose 6-phosphate + NADP+ <-> 6-phospho-D-glucono-1,5-lactone + H+ + NADPH | cytosol | 1.1.1.49 | 1134787.3.1553_46.peg | -
PGL: 6-Phosphogluconolactonase | 6-phospho-D-glucono-1,5-lactone + H2O -> 6-Phospho-D-gluconate + H+ | cytosol | 3.1.1.31 | 1134787.3.2027_32.peg | -
G6PDH2: glucose 6-phosphate dehydrogenase | D-Glucose 6-phosphate + NADP+ -> 6-phospho-D-glucono-1,5-lactone + H+ + NADPH | cytosol | - | 1134787.3.1553_46.peg | -
GLCDe: Glucose dehydrogenase (ubiquinone-8 as acceptor) | D-glucose [extracellular space] + H2O [extracellular space] + Ubiquinone-8 [cytosol] -> D-gluconate [extracellular space] + H+ [extracellular space] + Ubiquinol-8 [cytosol] | several | - | - | -
GNOX: beta-D-Glucose:NAD+ 1-oxoreductase | beta D-glucose + NAD+ <-> Gluconolactone + H+ + NADH | cytosol | 1.1.1.47 | 1134787.3.2510_16.peg | -
GNOXy: beta-D-Glucose:NADP+ 1-oxoreductase | beta D-glucose + NADP+ <-> Gluconolactone + H+ + NADPH | cytosol | 1.1.1.47 | 1134787.3.2510_16.peg | -
HMR_9800: ATP:Sedoheptulose 1-Phosphotransferase | Sedoheptulose + ATP <-> Sedoheptulose 1-phosphate + ADP + H+ | cytosol | 2.7.1.3 | HMPREF1330_RS12580 | -
PPM: Phosphopentomutase | alpha-D-Ribose 1-phosphate <-> alpha-D-Ribose 5-phosphate | cytosol | 5.4.2.-, 5.4.2.2, 5.4.2.7 | (WP_002356179.1 or HMPREF1330_RS12515) or (WP_002355844.1 or WP_002383215.1 or HMPREF1330_RS12085 or HMPREF1330_RS17405) | -
PRPPS: Phosphoribosylpyrophosphate Synthetase | ATP + alpha-D-Ribose 5-phosphate <-> AMP + H+ + 5-Phospho-alpha-D-ribose 1-diphosphate | cytosol | 2.7.6.1 | HMPREF1330_RS17395 or WP_002381060.1 or HMPREF1330_RS08690 | -
RBK: Ribokinase | ATP + D-ribose -> ADP + H+ + alpha-D-Ribose 5-phosphate | cytosol | 2.7.1.15 | HMPREF1330_RS06220 or WP_002355101.1 | -
RBK_D: D-Ribulokinase | ATP + D-ribulose -> ADP + H+ + D-ribulose 5-phosphate(2-) | cytosol | 2.7.1.47 | HMPREF1330_RS04230 or WP_002382486.1 | -
XYLK: Xylulokinase | ATP + D-xylulose -> ADP + H+ + D-xylulose 5-phosphate(2-) | cytosol | 2.7.1.17 | HMPREF1330_RS15230 | -